GCF_000160535.1 (canc1993/cheshire-gapfilling): Alternate Carbon Metabolism
Organism: an organism or community that the file does not name
90 reactions and 75 genes.
The model file names no subsystems; reactions are grouped by the subsystem or pathway that their identifiers have in BiGG, VMH, KEGG or MetaCyc, so a group may be only a fragment of its pathway.

reaction | equation | compartment | EC | gene rule | PMID
2DGLCNRx: 2-dehydro-D-gluconate reductase (NADH) | H+ + NADH + 2-Dehydro-D-gluconate → D-Gluconate + NAD+ | cytosol | - | WP_007173996.1 | -
5DGLCNR: 5-dehydro-D-gluconate reductase | 5-Dehydro-D-gluconate + H+ + NADPH ⇌ D-Gluconate + NADP+ | cytosol | 1.1.1.69 | WP_169305460.1 | -
2DGLCNRy: 2-dehydro-D-gluconate reductase (NADPH) | H+ + NADPH + 2-Dehydro-D-gluconate → D-Gluconate + NADP+ | cytosol | 1.1.1.215 | WP_007173996.1 | -
A5PISO: Arabinose-5-phosphate isomerase | D-Ribulose 5-phosphate ⇌ D-Arabinose 5-phosphate | cytosol | 5.3.1.13 | WP_007174280.1 | -
AAMYL: Alpha-amylase | 1,4-alpha-D-glucan → Maltohexaose | cytosol | - | WP_007173882.1 | -
AMALT4: Amylomaltase (maltohexaose) | Maltose + Maltohexaose → D-Glucose + Maltoheptaose | cytosol | 2.4.1.25 | WP_007174896.1 | -
XYLI2: Xylose isomerase | D-Glucose ⇌ D-Fructose | cytosol | 5.3.1.5 | WP_156777822.1 | -
HEX7: Hexokinase (D-fructose:ATP) | ATP + D-Fructose → ADP + D-Fructose 6-phosphate + H+ | cytosol | 2.7.1.4 | G_WP_007173392_1 or WP_007175392.1 | -
MAN6PI: Mannose-6-phosphate isomerase | D-Mannose 6-phosphate ⇌ D-Fructose 6-phosphate | cytosol | 5.3.1.8 | G_WP_007174421_1 or WP_007174713.1 or WP_007175213.1 | -
MLTP3: Maltodextrin phosphorylase (maltoheptaose) | Maltoheptaose + Phosphate ⇌ D-Glucose 1-phosphate + Maltohexaose | cytosol | 2.4.1.1 | WP_007175316.1 | -
MLTP1: Maltodextrin phosphorylase (maltopentaose) | Maltopentaose + Phosphate ⇌ D-Glucose 1-phosphate + Maltotetraose | cytosol | 2.4.1.1 | WP_007175316.1 | -
MLTP2: Maltodextrin phosphorylase (maltohexaose) | Maltohexaose + Phosphate ⇌ D-Glucose 1-phosphate + Maltopentaose | cytosol | 2.4.1.1 | WP_007175316.1 | -
PGMT: Phosphoglucomutase | D-Glucose 1-phosphate ⇌ D-Glucose 6-phosphate | cytosol | 5.4.2.5 | G_WP_007173710_1 or WP_007173988.1 or WP_007174568.1 or WP_007175264.1 | -
TRE6PS: Alpha,alpha-trehalose-phosphate synthase (UDP-forming) | D-Glucose 6-phosphate + UDPglucose → H+ + Alpha,alpha'-Trehalose 6-phosphate + UDP | cytosol | 2.4.1.15 | WP_044123415.1 | -
TRE6PH: Trehalose-6-phosphate hydrolase | H2O + Alpha,alpha'-Trehalose 6-phosphate → D-Glucose 6-phosphate + D-Glucose | cytosol | 3.2.1.93 | WP_007174894.1 | -
TRE6PP: Trehalose-phosphatase | H2O + Alpha,alpha'-Trehalose 6-phosphate → Phosphate + Trehalose | cytosol | 3.1.3.12 | WP_044123415.1 | -
MTI: Maltose trehalose isomerase | Trehalose ⇌ Maltose | cytosol | 5.4.99.16 | WP_007174894.1 | -
AMALT1: Amylomaltase (maltotriose) | Maltose + Maltotriose → D-Glucose + Maltotetraose | cytosol | 2.4.1.25 | WP_007174896.1 | -
AMALT2: Amylomaltase (maltotetraose) | Maltose + Maltotetraose → D-Glucose + Maltopentaose | cytosol | 2.4.1.25 | WP_007174896.1 | -
AMALT3: Amylomaltase (maltopentaose) | Maltose + Maltopentaose → D-Glucose + Maltohexaose | cytosol | 2.4.1.25 | WP_007174896.1 | -
MLTG2: Maltodextrin glucosidase (maltotetraose) | H2O + Maltotetraose → D-Glucose + Maltotriose | cytosol | - | - | -
MOTS1: Maltooligosyltrehalose synthase (maltotetraose) | Maltotetraose → Maltosyltrehalose | cytosol | - | - | -
MOTH1: Maltooligosyltrehalose trehalohydrolase (maltosyltrehalose) | H2O + Maltosyltrehalose → Maltose + Trehalose | cytosol | - | - | -
AAMYLpp: Alpha-amylase (periplasm) | 1,4-alpha-D-glucan → Maltohexaose | periplasm | - | WP_007174893.1 | -
ACM6PH: N-acetylmuramate 6-phosphate hydrolase | N-acetylmuramate 6-phosphate + H2O → N-Acetyl-D-glucosamine 6-phosphate + D-Lactate | cytosol | 4.2.1.126 | - | -
AMANAPEr: N-acetylmannosamine 6-phosphate epimerase | N-Acetyl-D-mannosamine 6-phosphate ⇌ N-Acetyl-D-glucosamine 6-phosphate | cytosol | 5.1.3.9 | - | -
ALCD19: Alcohol dehydrogenase (glycerol) | D-Glyceraldehyde + H+ + NADH ⇌ Glycerol + NAD+ | cytosol | 1.1.1.72 | WP_044123484.1 | -
ALTRH: Altronate hydrolase | D-Altronate → 2-Dehydro-3-deoxy-D-gluconate + H2O | cytosol | 4.2.1.7 | WP_007172719.1 | -
DDGLK: 2-dehydro-3-deoxygluconokinase | 2-Dehydro-3-deoxy-D-gluconate + ATP → 2-Dehydro-3-deoxy-D-gluconate 6-phosphate + ADP + H+ | cytosol | 2.7.1.45 | WP_007172717.1 | -
AMANK: N-acetyl-D-mannosamine kinase | N-Acetyl-D-mannosamine + ATP → N-Acetyl-D-mannosamine 6-phosphate + ADP + H+ | cytosol | 2.7.1.60 | - | -
ARABDI: L-fucose isomerase | D Arabinose ⇌ D-Ribulose | cytosol | 5.3.1.3 | WP_007174653.1 | -
ARAI: L-arabinose isomerase | L-Arabinose ⇌ L-Ribulose | cytosol | 5.3.1.4 | WP_007172905.1 | -
RBK_L1: L-ribulokinase (L-ribulose) | ATP + L-Ribulose → ADP + H+ + L-Ribulose 5-phosphate | cytosol | 2.7.1.16 | WP_007172904.1 | -
RBP4E: L-ribulose-phosphate 4-epimerase | L-Ribulose 5-phosphate ⇌ D-Xylulose 5-phosphate | cytosol | 5.1.3.4 | WP_044123204.1 | -
CDGUNPD: 3,5-cyclic-nucleotide phosphodiesterase | H2O + Cyclic diguanosine monophosphate → H+ + 5-Phosphoguanylyl(3->5)guanosine | cytosol | - | G_WP_007172981_1 or WP_007174922.1 or WP_052300818.1 | -
DC6PH: Diacetylchitobiose-6-phosphate hydrolase | Diacetylchitobiose-6-phosphate + H2O → N-Acetyl-D-glucosamine + N-Acetyl-D-glucosamine 6-phosphate | cytosol | - | - | -
DHAPT: Dihydroxyacetone phosphotransferase | Dihydroxyacetone + Phosphoenolpyruvate → Dihydroxyacetone phosphate + Pyruvate | cytosol | 2.7.1.121 | WP_007172880.1 | -
G3PD2: Glycerol-3-phosphate dehydrogenase (NADP) | Glycerol 3-phosphate + NADP+ ⇌ Dihydroxyacetone phosphate + H+ + NADPH | cytosol | 1.1.1.94 | WP_007173712.1 | -
RMPA: Rhamnulose-1-phosphate aldolase | L-Rhamnulose 1-phosphate ⇌ Dihydroxyacetone phosphate + L-Lactaldehyde | cytosol | 4.1.2.19 | - | -
TGBPA: Tagatose-bisphosphate aldolase | D-Tagatose 1,6-biphosphate ⇌ Dihydroxyacetone phosphate + Glyceraldehyde 3-phosphate | cytosol | 4.1.2.40 | WP_007174330.1 | -
LCADi: Lactaldehyde dehydrogenase | H2O + L-Lactaldehyde + NAD+ → 2 H+ + L-Lactate + NADH | cytosol | 1.2.1.22 | - | -
LCARS: Lacaldehyde reductase (S-propane-1,2-diol forming) | H+ + L-Lactaldehyde + NADH ⇌ (S)-Propane-1,2-diol + NAD+ | cytosol | 1.1.1.77 | WP_044123484.1 | -
MCITL2: Methylisocitrate lyase | Methylisocitrate ⇌ Pyruvate + Succinate | cytosol | 4.1.3.30 | - | -
DTARTD: D(-)-tartrate dehydratase | D-tartrate → H2O + Oxaloacetate | cytosol | 4.2.1.81 | WP_007174267.1 | -
MCITS: 2-methylcitrate synthase | H2O + Oxaloacetate + Propanoyl-CoA → 2-Methylcitrate + CoA + H+ | cytosol | 2.3.3.5 | WP_007174017.1 | -
MCITD: 2-methylcitrate dehydratase | 2-Methylcitrate → Cis-2-Methylaconitate + H2O | cytosol | 4.2.1.79 | - | -
MICITDr: 2-methylisocitrate dehydratase | Cis-2-Methylaconitate + H2O ⇌ Methylisocitrate | cytosol | 4.2.1.99 | WP_007174019.1 | -
FFSD: Beta-fructofuranosidase | H2O + Sucrose 6-phosphate → D-Fructose + D-Glucose 6-phosphate | cytosol | 3.2.1.26 | - | -
G6PDA: Glucosamine-6-phosphate deaminase | D-Glucosamine 6-phosphate + H2O → D-Fructose 6-phosphate + Ammonium | cytosol | 3.5.99.6 | G_WP_007174381_1 or WP_044123375.1 | -
GALM2pp: Aldose-1-epimerase | Beta D-Galactose → D-Galactose | periplasm | 5.1.3.3 | WP_007172909.1 | -
GLTPD: Galactitol-1-phosphate dehydrogenase | Galactitol 1-phosphate + NAD+ ⇌ H+ + NADH + D-Tagatose 6-phosphate | cytosol | 1.1.1.251, 1.1.1. | - | -
PFK_2: Phosphofructokinase | ATP + D-Tagatose 6-phosphate → ADP + H+ + D-Tagatose 1,6-biphosphate | cytosol | 2.7.1.56 | G_WP_007172919_1 or WP_007173003.1 | -
GUI1: Glucuronate isomerase (D-glucuronate) | D-Glucuronate ⇌ D-Fructuronate | cytosol | 5.3.1.12 | WP_007174130.1 | -
MANAO: Mannonate oxidoreductase | D-Mannonate + NAD+ ⇌ D-Fructuronate + H+ + NADH | cytosol | 1.1.1.57 | WP_007173383.1 | -
GUI2: Glucuronate isomerase (D-galacturonate) | D-Galacturonate ⇌ D-Tagaturonate | cytosol | 5.3.1.12 | WP_007174130.1 | -
TAGURr: Tagaturonate reductase | D-Altronate + NAD+ ⇌ H+ + NADH + D-Tagaturonate | cytosol | 1.1.1.58 | WP_007175370.1 | -
HPYRI: Hydroxypyruvate isomerase | Hydroxypyruvate ⇌ 2-Hydroxy-3-oxopropanoate | cytosol | 5.3.1.22 | - | -
TRSARr: Tartronate semialdehyde reductase | 2-Hydroxy-3-oxopropanoate + H+ + NADH ⇌ (R)-Glycerate + NAD+ | cytosol | 1.1.1.60 | - | -
HPYRRx: Hydroxypyruvate reductase (NADH) | H+ + Hydroxypyruvate + NADH → (R)-Glycerate + NAD+ | cytosol | 1.1.1.81 | G_WP_007172741_1 or WP_007173996.1 | -
HPYRRy: Hydroxypyruvate reductase (NADPH) | H+ + Hydroxypyruvate + NADPH → (R)-Glycerate + NADP+ | cytosol | 1.1.1.81 | WP_007173996.1 | -
LACZ: B-galactosidase | H2O + Lactose → D-Galactose + D-Glucose | cytosol | 3.2.1.23 | G_WP_007174278_1 or WP_007174684.1 or WP_044123212.1 or WP_044123344.1 or WP_044123508.1 | -
GALKr: Galactokinase | ATP + D-Galactose ⇌ ADP + Alpha-D-Galactose 1-phosphate + H+ | cytosol | 2.7.1.6 | WP_044123621.1 | -
LACZpp: B-galactosidase | H2O + Lactose → D-Galactose + D-Glucose | periplasm | 3.2.1.23 | G_WP_007173698_1 or WP_007173829.1 or WP_007174943.1 or WP_007175203.1 or WP_007175250.1 or WP_044123344.1 | -
LYXI: Lyxose isomerase | L-Lyxose → L-Xylulose | cytosol | 5.3.1.- | WP_007173633.1 | -
XYLK2: L-xylulokinase | ATP + L-Xylulose → ADP + H+ + L-Xylulose 5-phosphate | cytosol | 2.7.1.53 | - | -
X5PL3E: L-xylulose 5-phosphate 3-epimerase | L-Xylulose 5-phosphate → L-Ribulose 5-phosphate | cytosol | 5.1.3.22 | - | -
MNNH: D-mannonate hydrolyase | D-Mannonate → 2-Dehydro-3-deoxy-D-gluconate + H2O | cytosol | 4.2.1.8 | WP_007174152.1 | -
PGLYCP: Phosphoglycolate phosphatase | 2-Phosphoglycolate + H2O → Glycolate + Phosphate | cytosol | 3.1.3.18 | G_WP_007172830_1 or WP_007174403.1 | -
GLYCTO4: Glycolate oxidase | 2-Demethylmenaquinone 8 + Glycolate → 2-Demethylmenaquinol 8 + Glyoxylate | cytosol | - | - | -
PMANM: Phosphomannomutase | D-Mannose 1-phosphate ⇌ D-Mannose 6-phosphate | cytosol | 5.4.2.8 | G_WP_007173988_1 or WP_007175264.1 | -
POR3b: Pyruvate synthase | 2-Oxobutanoate + CoA + Ferredoxin (oxidized form 4:2) ⇌ CO2 + H+ + Propanoyl-CoA + Ferredoxin (reduced form 4:2) | cytosol | - | G_WP_007173779_1 and WP_044123306.1 | -
VOR1b: 4-methyl-2-oxopentaoate dehydrogenase (ferredoxin) | 4-Methyl-2-oxopentanoate + CoA + Ferredoxin (oxidized form 4:2) ⇌ CO2 + H+ + Isovaleryl-CoA + Ferredoxin (reduced form 4:2) | cytosol | - | G_WP_007173779_1 and WP_044123306.1 | -
VOR2b: 3-methyl-2-oxobutanoate dehydrogenase (ferredoxin) | 3-Methyl-2-oxobutanoate + CoA + Ferredoxin (oxidized form 4:2) ⇌ CO2 + H+ + Isobutyryl-CoA + Ferredoxin (reduced form 4:2) | cytosol | - | G_WP_007173779_1 and WP_044123306.1 | -
VOR3b: 3-methyl-2-oxopentanoate dehydrogenase (ferredoxin) | (S)-3-Methyl-2-oxopentanoate + CoA + Ferredoxin (oxidized form 4:2) ⇌ CO2 + H+ + 2-Methylbutanoyl-CoA + Ferredoxin (reduced form 4:2) | cytosol | - | G_WP_007173779_1 and WP_044123306.1 | -
PTA2: Phosphate acetyltransferase | Phosphate + Propanoyl-CoA → CoA + Propanoyl phosphate | cytosol | 2.3.1.8 | WP_007175097.1 | -
PPAKr: Propionate kinase | ADP + Propanoyl phosphate ⇌ ATP + Propionate (n-C3:0) | cytosol | 2.7.2.15 | WP_007175098.1 | -
ACCOAL: Acetate-CoA ligase (ADP-forming) | ATP + CoA + Propionate (n-C3:0) → ADP + Phosphate + Propanoyl-CoA | cytosol | 6.2.1.13 | WP_007175411.1 | -
PPM: Phosphopentomutase | Alpha-D-Ribose 1-phosphate ⇌ Alpha-D-Ribose 5-phosphate | cytosol | 5.4.2, 5.4.2.2, 5.4.2.7 | WP_007173988.1 | -
PPM2: Phosphopentomutase 2 (deoxyribose) | 2-Deoxy-D-ribose 1-phosphate ⇌ 2-Deoxy-D-ribose 5-phosphate | cytosol | 5.4.2.7 | - | -
DRPA: Deoxyribose-phosphate aldolase | 2-Deoxy-D-ribose 5-phosphate → Acetaldehyde + Glyceraldehyde 3-phosphate | cytosol | 4.1.2.4 | WP_007174621.1 | -
RBK: Ribokinase | ATP + D-Ribose → ADP + H+ + Alpha-D-Ribose 5-phosphate | cytosol | 2.7.1.15 | WP_007174827.1 | -
RMI: L-rhamnose isomerase | L-Rhamnose ⇌ L-Rhamnulose | cytosol | 5.3.1.14 | WP_007173633.1 | -
RMK: Rhamnulokinase | ATP + L-Rhamnulose → ADP + H+ + L-Rhamnulose 1-phosphate | cytosol | 2.7.1.5 | WP_007173632.1 | -
TAUDO: Taurine dioxygenase | 2-Oxoglutarate + O2 + Taurine → Aminoacetaldehyde + CO2 + H+ + Sulfite + Succinate | cytosol | 1.14.11.17 | - | -
UACGAMPpp: UDP-N-acetyl-D-glucosamine pyrophosphohydrolase (periplasm) | H2O + UDP-N-acetyl-D-glucosamine → N-Acetyl-D-glucosamine 1-phosphate + 2 H+ + UMP | periplasm | 3.6.1.45 | WP_044123626.1 | -
ACGAM1PPpp: N-acetyl-D-glucosamine 1-phosphatase (periplasm) | N-Acetyl-D-glucosamine 1-phosphate + H2O → N-Acetyl-D-glucosamine + Phosphate | periplasm | 3.1.3.10 | - | -
UDPG4E: UDPglucose 4-epimerase | UDPglucose ⇌ UDPgalactose | cytosol | 5.1.3.2 | G_WP_007173054_1 or WP_007173808.1 or WP_007173922.1 or WP_007175233.1 | -
XYLI1: Xylose isomerase | D-Xylose ⇌ D-Xylulose | cytosol | 5.3.1.5 | WP_156777822.1 | -
XYLK: Xylulokinase | ATP + D-Xylulose → ADP + H+ + D-Xylulose 5-phosphate | cytosol | 2.7.1.17 | G_WP_007172904_1 or WP_007173224.1 | -
MMM: Methylmalonyl-CoA mutase | Succinyl-CoA → (S)-Methylmalonyl-CoA | cytosol | - | - | -